Clostridium_sp_M62 (aitorres2/Analysis-of-Metabolic-Interactions-in-a-Synthetic-Consortium-Including-Butyrogenic-Gut-Microbes): type IV lipoteichoic acid biosynthesis (S. pneumoniae)
Organism: an organism or community that the file does not name
4 reactions and 3 genes.

1. ATP:choline phosphotransferase (rxn00751_c0), EC 2.7.1.32
   ATP + Choline => H+ + ADP + Phosphocholine  (cytosol)
   Genes: contig_36_109523_111052

2. CTP:choline-phosphate cytidylyltransferase (rxn01380_c0), EC 2.7.7.15
   CTP + Phosphocholine <=> PPi + CDPcholine  (cytosol)
   Genes: contig_35_73012_72314

3. CTP:choline-phosphate cytidylyltransferase (rxn01885_c0), EC 2.7.7.15
   CTP + 2-Trimethylaminoethylphosphonate <=> PPi + CMP-2-trimethylaminoethylphosphonate  (cytosol)
   Genes: contig_35_73012_72314

4. CTP:D-ribitol-5-phosphate cytidylyltransferase (rxn02089_c0), EC 2.7.7.40
   CTP + Ribitol 5-phosphate <=> PPi + H+ + CDP-ribitol  (cytosol)
   Genes: contig_7_62827_62111

Genes: contig_36_109523_111052, contig_35_73012_72314, contig_7_62827_62111